Fatty acid metabolism - Dehalococcoides mccartyi 195
KEGG pathway det01212
Organism: Dehalococcoides mccartyi 195 (Prokaryotes > Bacteria > Chloroflexota > Dehalococcoides)
Projected from a reference pathway through KEGG orthologs, so not all of it need apply to this organism.
Class: Pathway map

[Reactions]
Acetyl-[acyl-carrier protein] + Malonyl-[acyl-carrier protein] => Acetoacetyl-[acp]. Acetyl-[acyl-carrier protein] + Malonyl-[acyl-carrier protein] <=> Acetoacetyl-[acp] + CO2 + Acyl-carrier protein (R04355, EC 2.3.1.179). Catalysed by 3-oxoacyl-[acyl-carrier-protein] synthase II: fabF (DET0963).
Acetoacetyl-[acp] => (3R)-3-Hydroxybutanoyl-[acyl-carrier protein]. (3R)-3-Hydroxybutanoyl-[acyl-carrier protein] + NADP+ <=> Acetoacetyl-[acp] + NADPH + H+ (R04533, EC 1.1.1.100). Catalysed by 3-oxoacyl-[acyl-carrier protein] reductase: fabG (DET1277).
But-2-enoyl-[acyl-carrier protein] => Butyryl-[acp]. Butyryl-[acp] + NAD+ <=> But-2-enoyl-[acyl-carrier protein] + NADH + H+ (R04429, EC 1.3.1.9). Catalysed by enoyl-[acyl-carrier protein] reductase I: DET1272.
But-2-enoyl-[acyl-carrier protein] => Butyryl-[acp]. Butyryl-[acp] + NADP+ <=> But-2-enoyl-[acyl-carrier protein] + NADPH + H+ (R04430, EC 1.3.1.10). Catalysed by enoyl-[acyl-carrier protein] reductase I: DET1272.
Butyryl-[acp] + Malonyl-[acyl-carrier protein] => 3-Oxohexanoyl-[acp]. Butyryl-[acp] + Malonyl-[acyl-carrier protein] <=> 3-Oxohexanoyl-[acp] + CO2 + Acyl-carrier protein (R04952, EC 2.3.1.179). Catalysed by 3-oxoacyl-[acyl-carrier-protein] synthase II: fabF.
3-Oxohexanoyl-[acp] => (3R)-3-Hydroxyhexanoyl-[acyl-carrier protein]. (3R)-3-Hydroxyhexanoyl-[acyl-carrier protein] + NADP+ <=> 3-Oxohexanoyl-[acp] + NADPH + H+ (R04953, EC 1.1.1.100). Catalysed by 3-oxoacyl-[acyl-carrier protein] reductase: fabG.
trans-Hex-2-enoyl-[acp] => Hexanoyl-[acp]. Hexanoyl-[acp] + NAD+ <=> trans-Hex-2-enoyl-[acp] + NADH + H+ (R04955, EC 1.3.1.9). Catalysed by enoyl-[acyl-carrier protein] reductase I: DET1272.
trans-Hex-2-enoyl-[acp] => Hexanoyl-[acp]. Hexanoyl-[acp] + NADP+ <=> trans-Hex-2-enoyl-[acp] + NADPH + H+ (R04956, EC 1.3.1.10). Catalysed by enoyl-[acyl-carrier protein] reductase I: DET1272.
Hexanoyl-[acp] + Malonyl-[acyl-carrier protein] => 3-Oxooctanoyl-[acp]. Hexanoyl-[acp] + Malonyl-[acyl-carrier protein] <=> 3-Oxooctanoyl-[acp] + CO2 + Acyl-carrier protein (R04957, EC 2.3.1.179). Catalysed by 3-oxoacyl-[acyl-carrier-protein] synthase II: fabF.
3-Oxooctanoyl-[acp] => (3R)-3-Hydroxyoctanoyl-[acyl-carrier protein]. (3R)-3-Hydroxyoctanoyl-[acyl-carrier protein] + NADP+ <=> 3-Oxooctanoyl-[acp] + NADPH + H+ (R04536, EC 1.1.1.100). Catalysed by 3-oxoacyl-[acyl-carrier protein] reductase: fabG.
trans-Oct-2-enoyl-[acp] => Octanoyl-[acp]. Octanoyl-[acp] + NAD+ <=> trans-Oct-2-enoyl-[acp] + NADH + H+ (R04958, EC 1.3.1.9). Catalysed by enoyl-[acyl-carrier protein] reductase I: DET1272.
trans-Oct-2-enoyl-[acp] => Octanoyl-[acp]. Octanoyl-[acp] + NADP+ <=> trans-Oct-2-enoyl-[acp] + NADPH + H+ (R04959, EC 1.3.1.10). Catalysed by enoyl-[acyl-carrier protein] reductase I: DET1272.
Octanoyl-[acp] + Malonyl-[acyl-carrier protein] => 3-Oxodecanoyl-[acp]. Octanoyl-[acp] + Malonyl-[acyl-carrier protein] <=> 3-Oxodecanoyl-[acp] + CO2 + Acyl-carrier protein (R04960, EC 2.3.1.179). Catalysed by 3-oxoacyl-[acyl-carrier-protein] synthase II: fabF.
3-Oxodecanoyl-[acp] => (3R)-3-Hydroxydecanoyl-[acyl-carrier protein]. (3R)-3-Hydroxydecanoyl-[acyl-carrier protein] + NADP+ <=> 3-Oxodecanoyl-[acp] + NADPH (R04534, EC 1.1.1.100). Catalysed by 3-oxoacyl-[acyl-carrier protein] reductase: fabG.
trans-Dec-2-enoyl-[acp] => Decanoyl-[acp]. Decanoyl-[acp] + NAD+ <=> trans-Dec-2-enoyl-[acp] + NADH + H+ (R04961, EC 1.3.1.9). Catalysed by enoyl-[acyl-carrier protein] reductase I: DET1272.
trans-Dec-2-enoyl-[acp] => Decanoyl-[acp]. Decanoyl-[acp] + NADP+ <=> trans-Dec-2-enoyl-[acp] + NADPH + H+ (R04962, EC 1.3.1.10). Catalysed by enoyl-[acyl-carrier protein] reductase I: DET1272.
Decanoyl-[acp] + Malonyl-[acyl-carrier protein] => 3-Oxododecanoyl-[acp]. Decanoyl-[acp] + Malonyl-[acyl-carrier protein] <=> 3-Oxododecanoyl-[acp] + CO2 + Acyl-carrier protein (R04963, EC 2.3.1.179). Catalysed by 3-oxoacyl-[acyl-carrier-protein] synthase II: fabF.
3-Oxododecanoyl-[acp] => (3R)-3-Hydroxydodecanoyl-[acyl-carrier protein]. (3R)-3-Hydroxydodecanoyl-[acyl-carrier protein] + NADP+ <=> 3-Oxododecanoyl-[acp] + NADPH + H+ (R04964, EC 1.1.1.100). Catalysed by 3-oxoacyl-[acyl-carrier protein] reductase: fabG.
trans-Dodec-2-enoyl-[acp] => Dodecanoyl-[acyl-carrier protein]. Dodecanoyl-[acyl-carrier protein] + NAD+ <=> trans-Dodec-2-enoyl-[acp] + NADH + H+ (R04724, EC 1.3.1.9). Catalysed by enoyl-[acyl-carrier protein] reductase I: DET1272.
trans-Dodec-2-enoyl-[acp] => Dodecanoyl-[acyl-carrier protein]. Dodecanoyl-[acyl-carrier protein] + NADP+ <=> trans-Dodec-2-enoyl-[acp] + NADPH + H+ (R04725, EC 1.3.1.10). Catalysed by enoyl-[acyl-carrier protein] reductase I: DET1272.
Dodecanoyl-[acyl-carrier protein] + Malonyl-[acyl-carrier protein] => 3-Oxotetradecanoyl-[acp]. Dodecanoyl-[acyl-carrier protein] + Malonyl-[acyl-carrier protein] <=> 3-Oxotetradecanoyl-[acp] + CO2 + Acyl-carrier protein (R04726, EC 2.3.1.179). Catalysed by 3-oxoacyl-[acyl-carrier-protein] synthase II: fabF.
3-Oxotetradecanoyl-[acp] => (3R)-3-Hydroxytetradecanoyl-[acyl-carrier protein]. (3R)-3-Hydroxytetradecanoyl-[acyl-carrier protein] + NADP+ <=> 3-Oxotetradecanoyl-[acp] + NADPH + H+ (R04566, EC 1.1.1.100). Catalysed by 3-oxoacyl-[acyl-carrier protein] reductase: fabG.
trans-Tetradec-2-enoyl-[acp] => Tetradecanoyl-[acp]. Tetradecanoyl-[acp] + NAD+ <=> trans-Tetradec-2-enoyl-[acp] + NADH + H+ (R04966, EC 1.3.1.9). Catalysed by enoyl-[acyl-carrier protein] reductase I: DET1272.
trans-Tetradec-2-enoyl-[acp] => Tetradecanoyl-[acp]. Tetradecanoyl-[acp] + NADP+ <=> trans-Tetradec-2-enoyl-[acp] + NADPH + H+ (R04967, EC 1.3.1.10). Catalysed by enoyl-[acyl-carrier protein] reductase I: DET1272.
Tetradecanoyl-[acp] + Malonyl-[acyl-carrier protein] => 3-Oxohexadecanoyl-[acp]. Tetradecanoyl-[acp] + Malonyl-[acyl-carrier protein] <=> 3-Oxohexadecanoyl-[acp] + CO2 + Acyl-carrier protein (R04968, EC 2.3.1.179). Catalysed by 3-oxoacyl-[acyl-carrier-protein] synthase II: fabF.
3-Oxohexadecanoyl-[acp] => (3R)-3-Hydroxypalmitoyl-[acyl-carrier protein]. (3R)-3-Hydroxypalmitoyl-[acyl-carrier protein] + NADP+ <=> 3-Oxohexadecanoyl-[acp] + NADPH + H+ (R04543, EC 1.1.1.100). Catalysed by 3-oxoacyl-[acyl-carrier protein] reductase: fabG.
trans-Hexadec-2-enoyl-[acp] => Hexadecanoyl-[acp]. Hexadecanoyl-[acp] + NAD+ <=> trans-Hexadec-2-enoyl-[acp] + NADH + H+ (R04969, EC 1.3.1.9). Catalysed by enoyl-[acyl-carrier protein] reductase I: DET1272.
trans-Hexadec-2-enoyl-[acp] => Hexadecanoyl-[acp]. Hexadecanoyl-[acp] + NADP+ <=> trans-Hexadec-2-enoyl-[acp] + NADPH + H+ (R04970, EC 1.3.1.10). Catalysed by enoyl-[acyl-carrier protein] reductase I: DET1272.
Malonyl-CoA => Malonyl-[acyl-carrier protein]. Malonyl-CoA + Acyl-carrier protein <=> CoA + Malonyl-[acyl-carrier protein] (R01626, EC 2.3.1.39). Catalysed by [acyl-carrier-protein] S-malonyltransferase: fabD (DET1276).
Hexadecanoic acid => Palmitoyl-CoA. ATP + Hexadecanoic acid + CoA <=> AMP + Palmitoyl-CoA + Diphosphate (R01280, EC 6.2.1.3). Catalysed by long-chain-fatty-acid---CoA ligase: DET0946, DET1033.
Hexadecanoyl-[acp] => 3-Oxostearoyl-[acp]. Hexadecanoyl-[acp] + Malonyl-[acyl-carrier protein] <=> 3-Oxostearoyl-[acp] + Acyl-carrier protein + CO2 (R07762, EC 2.3.1.179). Catalysed by 3-oxoacyl-[acyl-carrier-protein] synthase II: fabF.
3-Oxostearoyl-[acp] => (3R)-3-Hydroxyoctadecanoyl-[acyl-carrier protein]. 3-Oxostearoyl-[acp] + NADPH + H+ <=> (3R)-3-Hydroxyoctadecanoyl-[acyl-carrier protein] + NADP+ (R07763, EC 1.1.1.100). Catalysed by 3-oxoacyl-[acyl-carrier protein] reductase: fabG.
(2E)-Octadecenoyl-[acp] => Octadecanoyl-[acyl-carrier protein]. (2E)-Octadecenoyl-[acp] + NADH + H+ <=> Octadecanoyl-[acyl-carrier protein] + NAD+ (R07765, EC 1.3.1.9). Catalysed by enoyl-[acyl-carrier protein] reductase I: DET1272.

[Modules complete in this genome]
beta-Oxidation, acyl-CoA synthesis (M00086)
